B. burgdorferi B31 (pjgwynne/iBB151): genome-scale metabolic model of an organism or community that the file does not name
File archive_iBB151_sbml.xml in the GitHub repository pjgwynne/iBB151.

The model has 388 reactions, 317 metabolites and 243 genes. Metabolites by compartment: cytosol 232, extracellular 85.
The model file names no subsystems; reactions are grouped by the subsystem or pathway that their identifiers have in BiGG, VMH, KEGG or MetaCyc, so a group may be only a fragment of its pathway.

Subsystems (reactions, genes):
- Transport: 85, 85
- Exchange and demand reactions: 85, 0
- Reactions with no subsystem: 44, 35
- Purine metabolism: 36, 16
- Aminoacyl-tRNA biosynthesis: 20, 22
- Glycolysis / Gluconeogenesis: 14, 11
- Terpenoid backbone biosynthesis: 11, 7
- Pentose phosphate pathway: 7, 6
- Pantothenate and CoA biosynthesis: 6, 4
- Nicotinate and nicotinamide metabolism: 6, 5
- Glycerophospholipid metabolism: 6, 5
- Amino sugar and nucleotide sugar metabolism: 6, 7
- sulfur oxidation IV (intracellular sulfur): 6, 1
- Pyrimidine metabolism: 4, 3
- Glycerolipid metabolism: 4, 4
- Peptidoglycan biosynthesis: 4, 4
- Cysteine and methionine metabolism: 3, 5
- D-Glutamine and D-glutamate metabolism: 3, 3
- One carbon pool by folate: 3, 2
- Fructose and mannose metabolism: 3, 3
- D-Alanine metabolism: 2, 2
- Arginine and proline metabolism: 2, 2
- Glycine, serine and threonine metabolism: 2, 2
- Vitamin B6 metabolism: 2, 2
- Starch and sucrose metabolism: 2, 2
- Pentose and glucuronate interconversions: 2, 1
- Taurine and hypotaurine metabolism: 2, 2
- Propanoate metabolism: 2, 2
- Fatty Acid Degradation: 2, 2
- superoxide radicals degradation: 1, 1
- Nitrogen metabolism: 1, 1
- Selenocompound metabolism: 1, 1
- Phosphonate and phosphinate metabolism: 1, 1
- N6-L-threonylcarbamoyladenosine37-modified tRNA biosynthesis: 1, 3
- pyruvate fermentation to acetate and lactate I: 1, 1
- Porphyrin and chlorophyll metabolism: 1, 1
- Glyoxylate and dicarboxylate metabolism: 1, 1
- Inositol phosphate metabolism: 1, 1
- Fatty acid biosynthesis: 1, 1
- Lysine biosynthesis: 1, 1
- Pyruvate metabolism: 1, 1
- Synthesis and degradation of ketone bodies: 1, 1
- trichome monoterpenes biosynthesis: 1, 1

Biomass reaction biomass production: 0.0269667 acetyl-CoA + 0.743665 ammonium + 59.9335 ATP + 0.011043 coenzyme A + 0.123515 CTP + 0.019527 dATP + 0.026097 dCTP + 0.02609 dGTP + 0.019527 TTP + 0.014725 FAD + 0.014725 FORMYL-THF-GLU-N + 0.168142 galactosylcholesterol + 0.053272 galactosyldiacylglycerol + 0.165072 GTP + 54.462 H2O + 0.014725 5-10-METHENYL-THF-GLU-N + 0.014725 METHYLENE-THF-GLU-N + 0.120746 NAD+ + 0.002945 NADH + 0.02945 NADP+ + 0.022087 NADPH + 0.011919 pseudo metabolite for cross-linked peptidoglycan + 0.097389 dipalmityl phosphatidylcholine + 0.097389 dipalmitoyl phosphatidylglycerol + 3.3997 pseudo proteins + 0.014725 pyridoxal 5'-phosphate + 0.014725 S-ADENOSYLMETHIONINE + 0.444673 spermidine + 0.014725 5,6,7,8-Tetrahydrofolate + 0.014725 ETR-Quinones + 0.003649 di-trans,octa-cis-undecaprenyl diphosphate + 0.165072 UTP => 59.81 ADP + pseudo biomass + 0.74983 diphosphate + 75.3772 H+ + 59.81 phosphate